One subsystem of Path2Models BMID000000141571, a genome-scale metabolic model of Corynebacterium diphtheriae (strain HC02): 15 reactions and 21 genes.
The model assigns no subsystems; reactions are grouped by the KEGG pathway of their KEGG reaction, so a group may be only a fragment of its pathway. Arrows are two-way because the pipeline did not curate directions.

reaction | equation | compartment | EC | gene rule | PMID
UDP-N-acetylmuramoyl-L-alanyl-D-glutamyl-meso-2,6-diaminoheptanedioate:D-alanyl-D-alanine ligase(ADP-forming) | H(+) + UDP-N-acetylmuramoyl-L-alanyl-D-glutamyl-6-carboxy-L-lysyl-D-alanyl-D-alanine + ADP + phosphate <-> UDP-N-acetylmuramoyl-L-alanyl-D-gamma-glutamyl-meso-2,6-diaminoheptanedioate(4-) + ATP + D-alanyl-D-alanine | intracellular | 6.3.2.10, 6.3.2.15 | CDHC02_1487 or MetaCyc_GI5N_1524_MONOMER | -
D-alanine:D-alanine ligase (ADP-forming) | H(+) + D-alanyl-D-alanine + ADP + phosphate <-> 2 D-alanine zwitterion + ATP | intracellular | 6.3.2.4 | CDHC02_1041 or MetaCyc_GI5N_1067_MONOMER | -
UDP-N-acetylmuramoyl-L-alanyl-D-glutamyl-L-lysine:alanyl-D-alanine ligase (ADP-forming) | H(+) + ADP + UDP-N-acetyl-alpha-D-muramoyl-L-alanyl-gamma-D-glutamyl-L-lysyl-D-alanyl-D-alanine + phosphate <-> ATP + D-alanyl-D-alanine + UDP-N-acetylmuramoyl-L-alanyl-D-gamma-glutamyl-L-lysine(3-) | intracellular | 6.3.2.10 | CDHC02_1487 | -
UDP-N-acetylmuramoyl-L-alanyl-D-glutamate:L-lysine gamma-ligase (ADP-forming) | H(+) + ADP + UDP-N-acetylmuramoyl-L-alanyl-D-gamma-glutamyl-L-lysine(3-) + phosphate <-> ATP + L-lysinium(1+) + UDP-N-acetylmuramoyl-L-alanyl-D-glutamate(4-) | intracellular | 6.3.2.7 | MetaCyc_GI5N_1525_MONOMER | -
UDP-N-acetylmuramoyl-L-alanyl-D-glutamate:(L)-meso-2,6-diaminoheptanedioate gamma-ligase (ADP-forming) | H(+) + UDP-N-acetylmuramoyl-L-alanyl-D-gamma-glutamyl-meso-2,6-diaminoheptanedioate(4-) + ADP + phosphate <-> ATP + meso-2,6-diaminopimelic acid dizwitterion + UDP-N-acetylmuramoyl-L-alanyl-D-glutamate(4-) | intracellular | 6.3.2.13 | CDHC02_1488 or MetaCyc_GI5N_1525_MONOMER | -
UDP-N-acetylmuramoyl-L-alanine:D-glutamate ligase(ADP-forming) | H(+) + ADP + phosphate + UDP-N-acetylmuramoyl-L-alanyl-D-glutamate(4-) <-> UDP-N-acetylmuramoyl-L-alaninate(3-) + ATP + D-glutamate | intracellular | 6.3.2.9 | CDHC02_1485 or MetaCyc_GI5N_1522_MONOMER | -
UDP-N-acetylmuramate:L-alanine ligase (ADP-forming) | H(+) + UDP-N-acetylmuramoyl-L-alaninate(3-) + ADP + phosphate <-> ATP + L-alanine zwitterion + UDP-N-acetyl-alpha-D-muramate | intracellular | 6.3.2.8 | CDHC02_1482 or MetaCyc_GI5N_1519_MONOMER | -
UDP-N-acetylmuramate:NADP+ oxidoreductase | H(+) + NADH(2-) + UDP-N-acetyl-3-O-(1-carboxylatovinyl)-alpha-D-glucosamine <-> UDP-N-acetyl-alpha-D-muramate + NAD(+) | intracellular | 1.1.1.158 | CDHC02_0335 | -
UDP-N-acetylmuramate:NADP+ oxidoreductase | H(+) + UDP-N-acetyl-3-O-(1-carboxylatovinyl)-alpha-D-glucosamine + NADPH <-> NADP(+) + UDP-N-acetyl-alpha-D-muramate | intracellular | 1.1.1.158 | CDHC02_0335 or MetaCyc_GI5N_347_MONOMER | -
undecaprenyl-diphosphate phosphohydrolase | H2O + Undecaprenyl diphosphate <-> H(+) + ditrans,octacis-undecaprenyl phosphate + phosphate | intracellular | 3.6.1.27 | CDHC02_1170 or MetaCyc_GI5N_1201_MONOMER | -
UDPMurAc(oyl-L-Ala-D-gamma-Glu-L-Lys-D-Ala-D-Ala):undecaprenyl-phosphate phospho-N-acetylmuramoyl-pentapeptide-transferase | undecaprenyldiphosphonato-N-acetylmuramoyl-L-alanyl-D-gamma-glutamyl-L-lysyl-D-alanyl-D-alanine + UMP(2-) <-> UDP-N-acetyl-alpha-D-muramoyl-L-alanyl-gamma-D-glutamyl-L-lysyl-D-alanyl-D-alanine + ditrans,octacis-undecaprenyl phosphate | intracellular | 2.7.8.13 | CDHC02_1486 | -
UDP-N-acetylmuramoyl-L-alanyl-gamma-D-glutamyl-meso-2,6-diaminopimeloyl-D-alanyl-D-alanine:undecaprenyl-phosphate phospho-N-acetylmuramoyl-pentapeptide-transferase | UDP-N-acetylmuramoyl-L-alanyl-D-glutamyl-6-carboxy-L-lysyl-D-alanyl-D-alanine + ditrans,octacis-undecaprenyl phosphate <-> N-acetylmuramoyl-L-alanyl-D-glutamyl-meso-2,6-diaminopimelyl-D-alanyl-D-alanine-diphosphoundecaprenol + UMP(2-) | intracellular | 2.7.8.13 | CDHC02_1486 or MetaCyc_GI5N_974_MONOMER or MetaCyc_GI5N_1523_MONOMER | -
UDP-N-acetyl-D-glucosamine:undecaprenyl-diphospho-N-acetylmuramoyl-L-alanyl-gamma-D-glutamyl-meso-2,6-diaminopimeloyl-D-alanyl-D-alanine 4-beta-N-acetylglucosaminlytransferase | H(+) + N-acetylmuramoyl-L-alanyl-D-glutamyl-meso-2,6-diaminopimelyl-D-alanyl-D-alanine-diphosphoundecaprenyl-N-acetylglucosamine + UDP <-> N-acetylmuramoyl-L-alanyl-D-glutamyl-meso-2,6-diaminopimelyl-D-alanyl-D-alanine-diphosphoundecaprenol + UDP-N-acetyl-alpha-D-glucosamine(2-) | intracellular | 2.4.1.227 | CDHC02_1483 or MetaCyc_GI5N_1520_MONOMER | -
Phosphoenolpyruvate:UDP-N-acetyl-D-glucosamine 1-carboxyvinyl-transferase | UDP-N-acetyl-alpha-D-glucosamine(2-) + phosphoenolpyruvate <-> UDP-N-acetyl-3-O-(1-carboxylatovinyl)-alpha-D-glucosamine + phosphate | intracellular | 2.5.1.7 | CDHC02_1791 or MetaCyc_GI5N_1841_MONOMER | -
UDP-N-acetyl-D-glucosamine:N-acetyl-alpha-D-muramyl(oyl-L-Ala-gamma-D-Glu-L-Lys-D-Ala-D-Ala)-diphosphoundecaprenol 4-beta-N-acetylglucosaminlytransferase | H(+) + undecaprenyldiphosphonato-N-acetyl-(N-acetylglucosaminyl)muramoyl-L-alanyl-gamma-D-glutamyl-L-lysyl-D-alanyl-D-alanine + UDP <-> undecaprenyldiphosphonato-N-acetylmuramoyl-L-alanyl-D-gamma-glutamyl-L-lysyl-D-alanyl-D-alanine + UDP-N-acetyl-alpha-D-glucosamine(2-) | intracellular | 2.4.1.227 | CDHC02_1483 or MetaCyc_GI5N_1520_MONOMER | -

Subsystem: Peptidoglycan biosynthesis